One subsystem of output (mishakula-group/BioEMMA_article), a genome-scale metabolic model of an organism or community that the file does not name: 4 reactions and 1 gene.

reaction | equation | compartment | EC | gene rule | PMID
cis-1,2-dihydrobenzene-1,2-diol:NAD+ oxidoreductase | NAD + 3,4,6-Trichloro-cis-1,2-dihydroxycyclohexa-3,5-diene -> H+ + NADH + 3,4,6-Trichlorocatechol | cytosol | 1.3.1.19 | BJKHBEAE_01163 | -
cis-1,2-dihydrobenzene-1,2-diol:NAD+ oxidoreductase | NAD + 3-Chloro-cis-1,2-dihydroxycyclohexa-3,5-diene <-> H+ + NADH + 3-Chlorocatechol | cytosol | 1.3.1.19 | BJKHBEAE_01163 | -
RXN-9854 | NAD + (1R,2S)-3,5-dichlorocyclohexa-3,5-diene-1,2-diol -> H+ + NADH + 3,5-Dichlorocatechol | cytosol | 1.3.1.119 | BJKHBEAE_01163 | -
RXN-9879 | NAD + (1R,2S)-3,4-dichlorocyclohexa-3,5-diene-1,2-diol -> H+ + NADH + 3,4-dichlorocatechol | cytosol | 1.3.1.119 | BJKHBEAE_01163 | -

Subsystem: 2,4-dichlorotoluene degradation